Pyrimidine catabolism in Lactobacillus gasseri SV 16A US
Subsystem of AGORA2 Lactobacillus gasseri SV 16A US, a genome-scale metabolic model of Lactobacillus gasseri SV 16A US, version 2.01. It holds 10 reactions and 6 genes.
Reactions are grouped by the subsystem they have in other AGORA2 strains.

1. dCMP deaminase irreversible
   dCMP + Water + proton => dUMP + Ammonium  (cytoplasm)
   Genes: WP_003647417.1 or HMPREF5175_RS06765

2. 5-Nucleotidase (dUMP), EC 3.1.3.5, 3.1.3.89
   dUMP + Water => Deoxyuridine + hydrogenphosphate  (cytoplasm)
   Genes: HMPREF5175_RS02555

3. DUTP Diphosphatase, EC 3.6.1.-, 3.6.1.23, 3.6.1.9
   dUTP + Water => dUMP + proton + Diphosphate  (cytoplasm)
   Genes: HMPREF5175_RS06055

4. 5-Nucleotidase (UMP), EC 3.1.3.5
   Water + UMP => hydrogenphosphate + Uridine  (cytoplasm)
   Genes: HMPREF5175_RS02555

5. Pyrimidine-Nucleoside Phosphorylase (Uracil), EC 2.4.2.2, 2.4.2.3
   hydrogenphosphate + Uridine <=> alpha-D-Ribose 1-phosphate + uracil  (cytoplasm)
   Genes: HMPREF5175_RS02415

6. 5-Nucleotidase (dCMP), EC 3.1.3.5, 3.1.3.89
   dCMP + Water => Deoxycytidine + hydrogenphosphate  (cytoplasm)
   Genes: HMPREF5175_RS02555

7. Deoxycytidine Deaminase, EC 3.5.4.5
   Deoxycytidine + Water + proton => Deoxyuridine + Ammonium  (cytoplasm)
   Genes: HMPREF5175_RS00960

8. 5-Nucleotidase (CMP), EC 3.1.3.5, 3.1.3.91
   CMP + Water => Cytidine + hydrogenphosphate  (cytoplasm)
   Genes: HMPREF5175_RS02555

9. Cytidine Deaminase, EC 3.5.4.5
   Cytidine + Water + proton => Ammonium + Uridine  (cytoplasm)
   Genes: HMPREF5175_RS00960

10. 5-Nucleotidase (dTMP), EC 3.1.3.35, 3.1.3.5, 3.1.3.89
   dTMP + Water => hydrogenphosphate + Thymidine  (cytoplasm)
   Genes: HMPREF5175_RS02555